One subsystem of ecModel (SysBioChalmers/EnzymeConstrained_humanModels), a genome-scale metabolic model of Homo sapiens: 176 reactions and 41 genes.

1. (arm)
   chylomicron -> pmet_HMR_0001  (extracellular)
   Genes: MGLL or ABHD12 or SDC1 or HSPG2 or ABHD6 or LPL or GPIHBP1

2. (No1)
   pmet_HMR_0001 + 0.00024582 prot_Q99685 -> chylomicron remnant + 77243 TAG-chylomicron pool  (extracellular)
   Genes: MGLL

3. (No1)
   H2O + TAG-chylomicron pool + 5.7636e-07 prot_P06858 -> 1,2-diacylglycerol-chylomicron pool + fatty acid-chylomicron pool  (extracellular)
   Genes: LPL

4. (arm)
   1,2-diacylglycerol-chylomicron pool + H2O -> pmet_HMR_0003  (extracellular)
   Genes: PNPLA4 or LIPE or PNPLA3 or LIPG or AADAC or DAGLA or DAGLB or LIPC or CEL or PNLIP or PNPLA2 or LIPF or PNLIPRP1 or PNLIPRP3 or PNLIPRP2

5. (No1)
   pmet_HMR_0003 + 3.1095e-08 prot_P41247 -> 1-acylglycerol-chylomicron pool + fatty acid-chylomicron pool  (extracellular)
   Genes: PNPLA4

6. (No2)
   pmet_HMR_0003 + 3.4722e-07 prot_Q05469 -> 1-acylglycerol-chylomicron pool + fatty acid-chylomicron pool  (extracellular)
   Genes: LIPE

7. (No3)
   3.1095e-08 prot_Q9NST1 + pmet_HMR_0003 -> 1-acylglycerol-chylomicron pool + fatty acid-chylomicron pool  (extracellular)
   Genes: PNPLA3

8. (No4)
   pmet_HMR_0003 + 3.1095e-08 prot_Q9Y5X9 -> 1-acylglycerol-chylomicron pool + fatty acid-chylomicron pool  (extracellular)
   Genes: LIPG

9. (No5)
   pmet_HMR_0003 + 3.1095e-08 prot_P22760 -> 1-acylglycerol-chylomicron pool + fatty acid-chylomicron pool  (extracellular)
   Genes: AADAC

10. (No6)
   pmet_HMR_0003 + 4.2735e-08 prot_Q9Y4D2 -> 1-acylglycerol-chylomicron pool + fatty acid-chylomicron pool  (extracellular)
   Genes: DAGLA

11. (No7)
   pmet_HMR_0003 + 4.2735e-08 prot_Q8NCG7 -> 1-acylglycerol-chylomicron pool + fatty acid-chylomicron pool  (extracellular)
   Genes: DAGLB

12. (No8)
   pmet_HMR_0003 + 3.1095e-08 prot_P11150 -> 1-acylglycerol-chylomicron pool + fatty acid-chylomicron pool  (extracellular)
   Genes: LIPC

13. (No9)
   pmet_HMR_0003 + 3.1095e-08 prot_P16233 -> 1-acylglycerol-chylomicron pool + fatty acid-chylomicron pool  (extracellular)
   Genes: PNLIP

14. (No10)
   pmet_HMR_0003 + 3.1095e-08 prot_Q96AD5 -> 1-acylglycerol-chylomicron pool + fatty acid-chylomicron pool  (extracellular)
   Genes: PNPLA2

15. (No11)
   pmet_HMR_0003 + 3.1095e-08 prot_P07098 -> 1-acylglycerol-chylomicron pool + fatty acid-chylomicron pool  (extracellular)
   Genes: LIPF

16. (No12)
   pmet_HMR_0003 + 4.2735e-08 prot_P54315 -> 1-acylglycerol-chylomicron pool + fatty acid-chylomicron pool  (extracellular)
   Genes: PNLIPRP1

17. (No13)
   pmet_HMR_0003 + 3.1095e-08 prot_Q17RR3 -> 1-acylglycerol-chylomicron pool + fatty acid-chylomicron pool  (extracellular)
   Genes: PNLIPRP3

18. (No14)
   pmet_HMR_0003 + 3.1095e-08 prot_P54317 -> 1-acylglycerol-chylomicron pool + fatty acid-chylomicron pool  (extracellular)
   Genes: PNLIPRP2

19. (No2)
   pmet_HMR_0001 + 0.00024582 prot_Q8N2K0 -> chylomicron remnant + 77243 TAG-chylomicron pool  (extracellular)
   Genes: ABHD12

20. (No3)
   pmet_HMR_0001 + 0.00024582 prot_P18827 -> chylomicron remnant + 77243 TAG-chylomicron pool  (extracellular)
   Genes: SDC1

21. (No4)
   pmet_HMR_0001 + 0.00024582 prot_P98160 -> chylomicron remnant + 77243 TAG-chylomicron pool  (extracellular)
   Genes: HSPG2

22. (No5)
   pmet_HMR_0001 + 0.00024582 prot_Q9BV23 -> chylomicron remnant + 77243 TAG-chylomicron pool  (extracellular)
   Genes: ABHD6

23. (No6)
   pmet_HMR_0001 + 5.7636e-07 prot_P06858 -> chylomicron remnant + 77243 TAG-chylomicron pool  (extracellular)
   Genes: LPL

24. (No7)
   pmet_HMR_0001 + 0.00024582 prot_Q8IV16 -> chylomicron remnant + 77243 TAG-chylomicron pool  (extracellular)
   Genes: GPIHBP1

25. (arm)
   1-acylglycerol-chylomicron pool + H2O -> pmet_HMR_0005  (cytosol)
   Genes: MGLL or ABHD12 or ABHD6

26. (No1)
   0.00024582 prot_Q99685 [extracellular] + pmet_HMR_0005 [cytosol] -> fatty acid-LD-TG1 pool [cytosol] + glycerol [cytosol]
   Genes: MGLL

27. (No2)
   0.00024582 prot_Q8N2K0 [extracellular] + pmet_HMR_0005 [cytosol] -> fatty acid-LD-TG1 pool [cytosol] + glycerol [cytosol]
   Genes: ABHD12

28. (No3)
   0.00024582 prot_Q9BV23 [extracellular] + pmet_HMR_0005 [cytosol] -> fatty acid-LD-TG1 pool [cytosol] + glycerol [cytosol]
   Genes: ABHD6

29. (No1)
   FAD [mitochondria] + sn-glycerol-3-phosphate [mitochondria] + 8.3417e-06 prot_P43304 [extracellular] -> DHAP [mitochondria] + FADH2 [mitochondria]
   Genes: GPD2

30. (arm)
   1,2-diacylglycerol-LD-PI pool + H2O -> pmet_HMR_0668  (cytosol)
   Genes: PNPLA4 or LIPE or PNPLA3 or LIPG or AADAC or DAGLA or DAGLB or LIPC or CEL or PNLIP or PNPLA2 or LIPF or PNLIPRP1 or PNLIPRP3 or PNLIPRP2

31. (No1)
   3.1095e-08 prot_P41247 [extracellular] + pmet_HMR_0668 [cytosol] -> 1-acylglycerol-LD-PI pool [cytosol] + fatty acid-LD-PI pool [cytosol]
   Genes: PNPLA4

32. (arm)
   1-acylglycerol-LD-PI pool + H2O -> pmet_HMR_0683  (cytosol)
   Genes: MGLL or ABHD12 or ABHD6

33. (No1)
   0.00024582 prot_Q99685 [extracellular] + pmet_HMR_0683 [cytosol] -> fatty acid-LD-PI pool [cytosol] + glycerol [cytosol]
   Genes: MGLL

34. (No2)
   0.00024582 prot_Q8N2K0 [extracellular] + pmet_HMR_0683 [cytosol] -> fatty acid-LD-PI pool [cytosol] + glycerol [cytosol]
   Genes: ABHD12

35. (No3)
   0.00024582 prot_Q9BV23 [extracellular] + pmet_HMR_0683 [cytosol] -> fatty acid-LD-PI pool [cytosol] + glycerol [cytosol]
   Genes: ABHD6

36. (No2)
   3.4722e-07 prot_Q05469 [extracellular] + pmet_HMR_0668 [cytosol] -> 1-acylglycerol-LD-PI pool [cytosol] + fatty acid-LD-PI pool [cytosol]
   Genes: LIPE

37. (No3)
   3.1095e-08 prot_Q9NST1 [extracellular] + pmet_HMR_0668 [cytosol] -> 1-acylglycerol-LD-PI pool [cytosol] + fatty acid-LD-PI pool [cytosol]
   Genes: PNPLA3

38. (No4)
   3.1095e-08 prot_Q9Y5X9 [extracellular] + pmet_HMR_0668 [cytosol] -> 1-acylglycerol-LD-PI pool [cytosol] + fatty acid-LD-PI pool [cytosol]
   Genes: LIPG

39. (No5)
   3.1095e-08 prot_P22760 [extracellular] + pmet_HMR_0668 [cytosol] -> 1-acylglycerol-LD-PI pool [cytosol] + fatty acid-LD-PI pool [cytosol]
   Genes: AADAC

40. (No6)
   4.2735e-08 prot_Q9Y4D2 [extracellular] + pmet_HMR_0668 [cytosol] -> 1-acylglycerol-LD-PI pool [cytosol] + fatty acid-LD-PI pool [cytosol]
   Genes: DAGLA

41. (No7)
   4.2735e-08 prot_Q8NCG7 [extracellular] + pmet_HMR_0668 [cytosol] -> 1-acylglycerol-LD-PI pool [cytosol] + fatty acid-LD-PI pool [cytosol]
   Genes: DAGLB

42. (No8)
   3.1095e-08 prot_P11150 [extracellular] + pmet_HMR_0668 [cytosol] -> 1-acylglycerol-LD-PI pool [cytosol] + fatty acid-LD-PI pool [cytosol]
   Genes: LIPC

43. (No9)
   3.1095e-08 prot_P16233 [extracellular] + pmet_HMR_0668 [cytosol] -> 1-acylglycerol-LD-PI pool [cytosol] + fatty acid-LD-PI pool [cytosol]
   Genes: PNLIP

44. (No10)
   3.1095e-08 prot_Q96AD5 [extracellular] + pmet_HMR_0668 [cytosol] -> 1-acylglycerol-LD-PI pool [cytosol] + fatty acid-LD-PI pool [cytosol]
   Genes: PNPLA2

45. (No11)
   3.1095e-08 prot_P07098 [extracellular] + pmet_HMR_0668 [cytosol] -> 1-acylglycerol-LD-PI pool [cytosol] + fatty acid-LD-PI pool [cytosol]
   Genes: LIPF

46. (No12)
   4.2735e-08 prot_P54315 [extracellular] + pmet_HMR_0668 [cytosol] -> 1-acylglycerol-LD-PI pool [cytosol] + fatty acid-LD-PI pool [cytosol]
   Genes: PNLIPRP1

47. (No13)
   3.1095e-08 prot_Q17RR3 [extracellular] + pmet_HMR_0668 [cytosol] -> 1-acylglycerol-LD-PI pool [cytosol] + fatty acid-LD-PI pool [cytosol]
   Genes: PNLIPRP3

48. (No14)
   3.1095e-08 prot_P54317 [extracellular] + pmet_HMR_0668 [cytosol] -> 1-acylglycerol-LD-PI pool [cytosol] + fatty acid-LD-PI pool [cytosol]
   Genes: PNLIPRP2

49. (arm)
   1,2-diacylglycerol-LD-PC pool + H2O -> pmet_HMR_0669  (cytosol)
   Genes: PNPLA4 or LIPE or PNPLA3 or LIPG or AADAC or DAGLA or DAGLB or LIPC or CEL or PNLIP or PNPLA2 or LIPF or PNLIPRP1 or PNLIPRP3 or PNLIPRP2

50. (No1)
   3.1095e-08 prot_P41247 [extracellular] + pmet_HMR_0669 [cytosol] -> 1-acylglycerol-LD-PC pool [cytosol] + fatty acid-LD-PC pool [cytosol]
   Genes: PNPLA4

51. (arm)
   1-acylglycerol-LD-PC pool + H2O -> pmet_HMR_0680  (cytosol)
   Genes: MGLL or ABHD12 or ABHD6

52. (No1)
   0.00024582 prot_Q99685 [extracellular] + pmet_HMR_0680 [cytosol] -> fatty acid-LD-PC pool [cytosol] + glycerol [cytosol]
   Genes: MGLL

53. (No2)
   0.00024582 prot_Q8N2K0 [extracellular] + pmet_HMR_0680 [cytosol] -> fatty acid-LD-PC pool [cytosol] + glycerol [cytosol]
   Genes: ABHD12

54. (No3)
   0.00024582 prot_Q9BV23 [extracellular] + pmet_HMR_0680 [cytosol] -> fatty acid-LD-PC pool [cytosol] + glycerol [cytosol]
   Genes: ABHD6

55. (No2)
   3.4722e-07 prot_Q05469 [extracellular] + pmet_HMR_0669 [cytosol] -> 1-acylglycerol-LD-PC pool [cytosol] + fatty acid-LD-PC pool [cytosol]
   Genes: LIPE

56. (No3)
   3.1095e-08 prot_Q9NST1 [extracellular] + pmet_HMR_0669 [cytosol] -> 1-acylglycerol-LD-PC pool [cytosol] + fatty acid-LD-PC pool [cytosol]
   Genes: PNPLA3

57. (No4)
   3.1095e-08 prot_Q9Y5X9 [extracellular] + pmet_HMR_0669 [cytosol] -> 1-acylglycerol-LD-PC pool [cytosol] + fatty acid-LD-PC pool [cytosol]
   Genes: LIPG

58. (No5)
   3.1095e-08 prot_P22760 [extracellular] + pmet_HMR_0669 [cytosol] -> 1-acylglycerol-LD-PC pool [cytosol] + fatty acid-LD-PC pool [cytosol]
   Genes: AADAC

59. (No6)
   4.2735e-08 prot_Q9Y4D2 [extracellular] + pmet_HMR_0669 [cytosol] -> 1-acylglycerol-LD-PC pool [cytosol] + fatty acid-LD-PC pool [cytosol]
   Genes: DAGLA

60. (No7)
   4.2735e-08 prot_Q8NCG7 [extracellular] + pmet_HMR_0669 [cytosol] -> 1-acylglycerol-LD-PC pool [cytosol] + fatty acid-LD-PC pool [cytosol]
   Genes: DAGLB

61. (No8)
   3.1095e-08 prot_P11150 [extracellular] + pmet_HMR_0669 [cytosol] -> 1-acylglycerol-LD-PC pool [cytosol] + fatty acid-LD-PC pool [cytosol]
   Genes: LIPC

62. (No9)
   3.1095e-08 prot_P16233 [extracellular] + pmet_HMR_0669 [cytosol] -> 1-acylglycerol-LD-PC pool [cytosol] + fatty acid-LD-PC pool [cytosol]
   Genes: PNLIP

63. (No10)
   3.1095e-08 prot_Q96AD5 [extracellular] + pmet_HMR_0669 [cytosol] -> 1-acylglycerol-LD-PC pool [cytosol] + fatty acid-LD-PC pool [cytosol]
   Genes: PNPLA2

64. (No11)
   3.1095e-08 prot_P07098 [extracellular] + pmet_HMR_0669 [cytosol] -> 1-acylglycerol-LD-PC pool [cytosol] + fatty acid-LD-PC pool [cytosol]
   Genes: LIPF

65. (No12)
   4.2735e-08 prot_P54315 [extracellular] + pmet_HMR_0669 [cytosol] -> 1-acylglycerol-LD-PC pool [cytosol] + fatty acid-LD-PC pool [cytosol]
   Genes: PNLIPRP1

66. (No13)
   3.1095e-08 prot_Q17RR3 [extracellular] + pmet_HMR_0669 [cytosol] -> 1-acylglycerol-LD-PC pool [cytosol] + fatty acid-LD-PC pool [cytosol]
   Genes: PNLIPRP3

67. (No14)
   3.1095e-08 prot_P54317 [extracellular] + pmet_HMR_0669 [cytosol] -> 1-acylglycerol-LD-PC pool [cytosol] + fatty acid-LD-PC pool [cytosol]
   Genes: PNLIPRP2

68. (arm)
   1,2-diacylglycerol-LD-PE pool + H2O -> pmet_HMR_0670  (cytosol)
   Genes: PNPLA4 or LIPE or PNPLA3 or LIPG or AADAC or DAGLA or DAGLB or LIPC or CEL or PNLIP or PNPLA2 or LIPF or PNLIPRP1 or PNLIPRP3 or PNLIPRP2

69. (No1)
   3.1095e-08 prot_P41247 [extracellular] + pmet_HMR_0670 [cytosol] -> 1-acylglycerol-LD-PE pool [cytosol] + fatty acid-LD-PE pool [cytosol]
   Genes: PNPLA4

70. (arm)
   1-acylglycerol-LD-PE pool + H2O -> pmet_HMR_0681  (cytosol)
   Genes: MGLL or ABHD12 or ABHD6

71. (No1)
   0.00024582 prot_Q99685 [extracellular] + pmet_HMR_0681 [cytosol] -> fatty acid-LD-PE pool [cytosol] + glycerol [cytosol]
   Genes: MGLL

72. (No2)
   0.00024582 prot_Q8N2K0 [extracellular] + pmet_HMR_0681 [cytosol] -> fatty acid-LD-PE pool [cytosol] + glycerol [cytosol]
   Genes: ABHD12

73. (No3)
   0.00024582 prot_Q9BV23 [extracellular] + pmet_HMR_0681 [cytosol] -> fatty acid-LD-PE pool [cytosol] + glycerol [cytosol]
   Genes: ABHD6

74. (No2)
   3.4722e-07 prot_Q05469 [extracellular] + pmet_HMR_0670 [cytosol] -> 1-acylglycerol-LD-PE pool [cytosol] + fatty acid-LD-PE pool [cytosol]
   Genes: LIPE

75. (No3)
   3.1095e-08 prot_Q9NST1 [extracellular] + pmet_HMR_0670 [cytosol] -> 1-acylglycerol-LD-PE pool [cytosol] + fatty acid-LD-PE pool [cytosol]
   Genes: PNPLA3

76. (No4)
   3.1095e-08 prot_Q9Y5X9 [extracellular] + pmet_HMR_0670 [cytosol] -> 1-acylglycerol-LD-PE pool [cytosol] + fatty acid-LD-PE pool [cytosol]
   Genes: LIPG

77. (No5)
   3.1095e-08 prot_P22760 [extracellular] + pmet_HMR_0670 [cytosol] -> 1-acylglycerol-LD-PE pool [cytosol] + fatty acid-LD-PE pool [cytosol]
   Genes: AADAC

78. (No6)
   4.2735e-08 prot_Q9Y4D2 [extracellular] + pmet_HMR_0670 [cytosol] -> 1-acylglycerol-LD-PE pool [cytosol] + fatty acid-LD-PE pool [cytosol]
   Genes: DAGLA

79. (No7)
   4.2735e-08 prot_Q8NCG7 [extracellular] + pmet_HMR_0670 [cytosol] -> 1-acylglycerol-LD-PE pool [cytosol] + fatty acid-LD-PE pool [cytosol]
   Genes: DAGLB

80. (No8)
   3.1095e-08 prot_P11150 [extracellular] + pmet_HMR_0670 [cytosol] -> 1-acylglycerol-LD-PE pool [cytosol] + fatty acid-LD-PE pool [cytosol]
   Genes: LIPC

81. (No9)
   3.1095e-08 prot_P16233 [extracellular] + pmet_HMR_0670 [cytosol] -> 1-acylglycerol-LD-PE pool [cytosol] + fatty acid-LD-PE pool [cytosol]
   Genes: PNLIP

82. (No10)
   3.1095e-08 prot_Q96AD5 [extracellular] + pmet_HMR_0670 [cytosol] -> 1-acylglycerol-LD-PE pool [cytosol] + fatty acid-LD-PE pool [cytosol]
   Genes: PNPLA2

83. (No11)
   3.1095e-08 prot_P07098 [extracellular] + pmet_HMR_0670 [cytosol] -> 1-acylglycerol-LD-PE pool [cytosol] + fatty acid-LD-PE pool [cytosol]
   Genes: LIPF

84. (No12)
   4.2735e-08 prot_P54315 [extracellular] + pmet_HMR_0670 [cytosol] -> 1-acylglycerol-LD-PE pool [cytosol] + fatty acid-LD-PE pool [cytosol]
   Genes: PNLIPRP1

85. (No13)
   3.1095e-08 prot_Q17RR3 [extracellular] + pmet_HMR_0670 [cytosol] -> 1-acylglycerol-LD-PE pool [cytosol] + fatty acid-LD-PE pool [cytosol]
   Genes: PNLIPRP3

86. (No14)
   3.1095e-08 prot_P54317 [extracellular] + pmet_HMR_0670 [cytosol] -> 1-acylglycerol-LD-PE pool [cytosol] + fatty acid-LD-PE pool [cytosol]
   Genes: PNLIPRP2

87. (arm)
   1,2-diacylglycerol-LD-PS pool + H2O -> pmet_HMR_0671  (cytosol)
   Genes: PNPLA4 or LIPE or PNPLA3 or LIPG or AADAC or DAGLA or DAGLB or LIPC or CEL or PNLIP or PNPLA2 or LIPF or PNLIPRP1 or PNLIPRP3 or PNLIPRP2

88. (No1)
   3.1095e-08 prot_P41247 [extracellular] + pmet_HMR_0671 [cytosol] -> 1-acylglycerol-LD-PS pool [cytosol] + fatty acid-LD-PS pool [cytosol]
   Genes: PNPLA4

89. (arm)
   1-acylglycerol-LD-PS pool + H2O -> pmet_HMR_0682  (cytosol)
   Genes: MGLL or ABHD12 or ABHD6

90. (No1)
   0.00024582 prot_Q99685 [extracellular] + pmet_HMR_0682 [cytosol] -> fatty acid-LD-PS pool [cytosol] + glycerol [cytosol]
   Genes: MGLL

91. (No2)
   0.00024582 prot_Q8N2K0 [extracellular] + pmet_HMR_0682 [cytosol] -> fatty acid-LD-PS pool [cytosol] + glycerol [cytosol]
   Genes: ABHD12

92. (No3)
   0.00024582 prot_Q9BV23 [extracellular] + pmet_HMR_0682 [cytosol] -> fatty acid-LD-PS pool [cytosol] + glycerol [cytosol]
   Genes: ABHD6

93. (No2)
   3.4722e-07 prot_Q05469 [extracellular] + pmet_HMR_0671 [cytosol] -> 1-acylglycerol-LD-PS pool [cytosol] + fatty acid-LD-PS pool [cytosol]
   Genes: LIPE

94. (No3)
   3.1095e-08 prot_Q9NST1 [extracellular] + pmet_HMR_0671 [cytosol] -> 1-acylglycerol-LD-PS pool [cytosol] + fatty acid-LD-PS pool [cytosol]
   Genes: PNPLA3

95. (No4)
   3.1095e-08 prot_Q9Y5X9 [extracellular] + pmet_HMR_0671 [cytosol] -> 1-acylglycerol-LD-PS pool [cytosol] + fatty acid-LD-PS pool [cytosol]
   Genes: LIPG

96. (No5)
   3.1095e-08 prot_P22760 [extracellular] + pmet_HMR_0671 [cytosol] -> 1-acylglycerol-LD-PS pool [cytosol] + fatty acid-LD-PS pool [cytosol]
   Genes: AADAC

97. (No6)
   4.2735e-08 prot_Q9Y4D2 [extracellular] + pmet_HMR_0671 [cytosol] -> 1-acylglycerol-LD-PS pool [cytosol] + fatty acid-LD-PS pool [cytosol]
   Genes: DAGLA

98. (No7)
   4.2735e-08 prot_Q8NCG7 [extracellular] + pmet_HMR_0671 [cytosol] -> 1-acylglycerol-LD-PS pool [cytosol] + fatty acid-LD-PS pool [cytosol]
   Genes: DAGLB

99. (No8)
   3.1095e-08 prot_P11150 [extracellular] + pmet_HMR_0671 [cytosol] -> 1-acylglycerol-LD-PS pool [cytosol] + fatty acid-LD-PS pool [cytosol]
   Genes: LIPC

100. (No9)
   3.1095e-08 prot_P16233 [extracellular] + pmet_HMR_0671 [cytosol] -> 1-acylglycerol-LD-PS pool [cytosol] + fatty acid-LD-PS pool [cytosol]
   Genes: PNLIP

101. (No10)
   3.1095e-08 prot_Q96AD5 [extracellular] + pmet_HMR_0671 [cytosol] -> 1-acylglycerol-LD-PS pool [cytosol] + fatty acid-LD-PS pool [cytosol]
   Genes: PNPLA2

102. (No11)
   3.1095e-08 prot_P07098 [extracellular] + pmet_HMR_0671 [cytosol] -> 1-acylglycerol-LD-PS pool [cytosol] + fatty acid-LD-PS pool [cytosol]
   Genes: LIPF

103. (No12)
   4.2735e-08 prot_P54315 [extracellular] + pmet_HMR_0671 [cytosol] -> 1-acylglycerol-LD-PS pool [cytosol] + fatty acid-LD-PS pool [cytosol]
   Genes: PNLIPRP1

104. (No13)
   3.1095e-08 prot_Q17RR3 [extracellular] + pmet_HMR_0671 [cytosol] -> 1-acylglycerol-LD-PS pool [cytosol] + fatty acid-LD-PS pool [cytosol]
   Genes: PNLIPRP3

105. (No14)
   3.1095e-08 prot_P54317 [extracellular] + pmet_HMR_0671 [cytosol] -> 1-acylglycerol-LD-PS pool [cytosol] + fatty acid-LD-PS pool [cytosol]
   Genes: PNLIPRP2

106. (arm)
   1,2-diacylglycerol-LD-SM pool + H2O -> pmet_HMR_0672  (cytosol)
   Genes: PNPLA4 or LIPE or PNPLA3 or LIPG or AADAC or DAGLA or DAGLB or LIPC or CEL or PNLIP or PNPLA2 or LIPF or PNLIPRP1 or PNLIPRP3 or PNLIPRP2

107. (No1)
   3.1095e-08 prot_P41247 [extracellular] + pmet_HMR_0672 [cytosol] -> 1-acylglycerol-LD-SM pool [cytosol] + fatty acid-LD-SM pool [cytosol]
   Genes: PNPLA4

108. (arm)
   1-acylglycerol-LD-SM pool + H2O -> pmet_HMR_0684  (cytosol)
   Genes: MGLL or ABHD12 or ABHD6

109. (No1)
   0.00024582 prot_Q99685 [extracellular] + pmet_HMR_0684 [cytosol] -> fatty acid-LD-SM pool [cytosol] + glycerol [cytosol]
   Genes: MGLL

110. (No2)
   0.00024582 prot_Q8N2K0 [extracellular] + pmet_HMR_0684 [cytosol] -> fatty acid-LD-SM pool [cytosol] + glycerol [cytosol]
   Genes: ABHD12

111. (No3)
   0.00024582 prot_Q9BV23 [extracellular] + pmet_HMR_0684 [cytosol] -> fatty acid-LD-SM pool [cytosol] + glycerol [cytosol]
   Genes: ABHD6

112. (No2)
   3.4722e-07 prot_Q05469 [extracellular] + pmet_HMR_0672 [cytosol] -> 1-acylglycerol-LD-SM pool [cytosol] + fatty acid-LD-SM pool [cytosol]
   Genes: LIPE

113. (No3)
   3.1095e-08 prot_Q9NST1 [extracellular] + pmet_HMR_0672 [cytosol] -> 1-acylglycerol-LD-SM pool [cytosol] + fatty acid-LD-SM pool [cytosol]
   Genes: PNPLA3

114. (No4)
   3.1095e-08 prot_Q9Y5X9 [extracellular] + pmet_HMR_0672 [cytosol] -> 1-acylglycerol-LD-SM pool [cytosol] + fatty acid-LD-SM pool [cytosol]
   Genes: LIPG

115. (No5)
   3.1095e-08 prot_P22760 [extracellular] + pmet_HMR_0672 [cytosol] -> 1-acylglycerol-LD-SM pool [cytosol] + fatty acid-LD-SM pool [cytosol]
   Genes: AADAC

116. (No6)
   4.2735e-08 prot_Q9Y4D2 [extracellular] + pmet_HMR_0672 [cytosol] -> 1-acylglycerol-LD-SM pool [cytosol] + fatty acid-LD-SM pool [cytosol]
   Genes: DAGLA

117. (No7)
   4.2735e-08 prot_Q8NCG7 [extracellular] + pmet_HMR_0672 [cytosol] -> 1-acylglycerol-LD-SM pool [cytosol] + fatty acid-LD-SM pool [cytosol]
   Genes: DAGLB

118. (No8)
   3.1095e-08 prot_P11150 [extracellular] + pmet_HMR_0672 [cytosol] -> 1-acylglycerol-LD-SM pool [cytosol] + fatty acid-LD-SM pool [cytosol]
   Genes: LIPC

119. (No9)
   3.1095e-08 prot_P16233 [extracellular] + pmet_HMR_0672 [cytosol] -> 1-acylglycerol-LD-SM pool [cytosol] + fatty acid-LD-SM pool [cytosol]
   Genes: PNLIP

120. (No10)
   3.1095e-08 prot_Q96AD5 [extracellular] + pmet_HMR_0672 [cytosol] -> 1-acylglycerol-LD-SM pool [cytosol] + fatty acid-LD-SM pool [cytosol]
   Genes: PNPLA2

121. (No11)
   3.1095e-08 prot_P07098 [extracellular] + pmet_HMR_0672 [cytosol] -> 1-acylglycerol-LD-SM pool [cytosol] + fatty acid-LD-SM pool [cytosol]
   Genes: LIPF

122. (No12)
   4.2735e-08 prot_P54315 [extracellular] + pmet_HMR_0672 [cytosol] -> 1-acylglycerol-LD-SM pool [cytosol] + fatty acid-LD-SM pool [cytosol]
   Genes: PNLIPRP1

123. (No13)
   3.1095e-08 prot_Q17RR3 [extracellular] + pmet_HMR_0672 [cytosol] -> 1-acylglycerol-LD-SM pool [cytosol] + fatty acid-LD-SM pool [cytosol]
   Genes: PNLIPRP3

124. (No14)
   3.1095e-08 prot_P54317 [extracellular] + pmet_HMR_0672 [cytosol] -> 1-acylglycerol-LD-SM pool [cytosol] + fatty acid-LD-SM pool [cytosol]
   Genes: PNLIPRP2

125. (No1)
   acyl-CoA-LD-TG2 pool [cytosol] + DHAP [cytosol] + 0.08813 prot_O15228 [extracellular] -> acylglycerone-phosphate [cytosol] + CoA [cytosol]
   Genes: GNPAT

126. (arm)
   1,2-diacylglycerol-LD-TAG pool + ATP -> pmet_HMR_0604  (cytosol)
   Genes: DGKG or DGKA or DGKD or DGKH or DGKB or DGKQ or DGKZ or DGKE or DGKI or DGKK or ENSG00000280873

127. (No1)
   pmet_HMR_0604 [cytosol] + 1.2077e-05 prot_P49619 [extracellular] -> ADP [cytosol] + H+ [cytosol] + phosphatidate-LD-TAG pool [cytosol]
   Genes: DGKG

128. (No2)
   pmet_HMR_0604 [cytosol] + 1.2077e-05 prot_P23743 [extracellular] -> ADP [cytosol] + H+ [cytosol] + phosphatidate-LD-TAG pool [cytosol]
   Genes: DGKA

129. (No3)
   pmet_HMR_0604 [cytosol] + 1.2077e-05 prot_Q16760 [extracellular] -> ADP [cytosol] + H+ [cytosol] + phosphatidate-LD-TAG pool [cytosol]
   Genes: DGKD

130. (No4)
   pmet_HMR_0604 [cytosol] + 1.2077e-05 prot_Q86XP1 [extracellular] -> ADP [cytosol] + H+ [cytosol] + phosphatidate-LD-TAG pool [cytosol]
   Genes: DGKH

131. (No5)
   pmet_HMR_0604 [cytosol] + 1.2077e-05 prot_Q9Y6T7 [extracellular] -> ADP [cytosol] + H+ [cytosol] + phosphatidate-LD-TAG pool [cytosol]
   Genes: DGKB

132. (No6)
   pmet_HMR_0604 [cytosol] + 1.2077e-05 prot_P52824 [extracellular] -> ADP [cytosol] + H+ [cytosol] + phosphatidate-LD-TAG pool [cytosol]
   Genes: DGKQ

133. (No7)
   pmet_HMR_0604 [cytosol] + 1.2077e-05 prot_Q13574 [extracellular] -> ADP [cytosol] + H+ [cytosol] + phosphatidate-LD-TAG pool [cytosol]
   Genes: DGKZ

134. (No8)
   pmet_HMR_0604 [cytosol] + 1.2077e-05 prot_P52429 [extracellular] -> ADP [cytosol] + H+ [cytosol] + phosphatidate-LD-TAG pool [cytosol]
   Genes: DGKE

135. (No9)
   pmet_HMR_0604 [cytosol] + 1.2077e-05 prot_O75912 [extracellular] -> ADP [cytosol] + H+ [cytosol] + phosphatidate-LD-TAG pool [cytosol]
   Genes: DGKI

136. (No10)
   pmet_HMR_0604 [cytosol] + 1.2077e-05 prot_Q5KSL6 [extracellular] -> ADP [cytosol] + H+ [cytosol] + phosphatidate-LD-TAG pool [cytosol]
   Genes: DGKK

137. (arm)
   1,2-diacylglycerol-LD-TAG pool + acyl-CoA-LD-TG3 pool -> pmet_HMR_0605  (cytosol)
   Genes: DGAT2 or MOGAT3 or MOGAT1 or MOGAT2 or DGAT1 or ENSG00000285482

138. (No1)
   pmet_HMR_0605 [cytosol] + 0.031746 prot_Q96PD7 [extracellular] -> CoA [cytosol] + TAG-LD pool [cytosol]
   Genes: DGAT2

139. (arm)
   H2O + TAG-LD pool -> pmet_HMR_0665  (cytosol)
   Genes: PNPLA4 or LIPE or PNPLA3 or LIPG or AADAC or DAGLA or DAGLB or LIPC or CEL or PNLIP or PNPLA2 or LIPF or PNLIPRP1 or PNLIPRP3 or PNLIPRP2

140. (No1)
   3.1095e-08 prot_P41247 [extracellular] + pmet_HMR_0665 [cytosol] -> 1,2-diacylglycerol-LD-TAG pool [cytosol] + fatty acid-LD-TG3 pool [cytosol]
   Genes: PNPLA4

141. (arm)
   1,2-diacylglycerol-LD-TAG pool + H2O -> pmet_HMR_0667  (cytosol)
   Genes: PNPLA4 or LIPE or PNPLA3 or LIPG or AADAC or DAGLA or DAGLB or LIPC or CEL or PNLIP or PNPLA2 or LIPF or PNLIPRP1 or PNLIPRP3 or PNLIPRP2

142. (No1)
   3.1095e-08 prot_P41247 [extracellular] + pmet_HMR_0667 [cytosol] -> 1-acylglycerol-LD-TG1 pool [cytosol] + fatty acid-LD-TG2 pool [cytosol]
   Genes: PNPLA4

143. (arm)
   1-acylglycerol-LD-TG1 pool + H2O -> pmet_HMR_0679  (cytosol)
   Genes: MGLL or ABHD12 or ABHD6

144. (No1)
   0.00024582 prot_Q99685 [extracellular] + pmet_HMR_0679 [cytosol] -> fatty acid-LD-TG1 pool [cytosol] + glycerol [cytosol]
   Genes: MGLL

145. (No2)
   0.00024582 prot_Q8N2K0 [extracellular] + pmet_HMR_0679 [cytosol] -> fatty acid-LD-TG1 pool [cytosol] + glycerol [cytosol]
   Genes: ABHD12

146. (No3)
   0.00024582 prot_Q9BV23 [extracellular] + pmet_HMR_0679 [cytosol] -> fatty acid-LD-TG1 pool [cytosol] + glycerol [cytosol]
   Genes: ABHD6

147. (No2)
   3.4722e-07 prot_Q05469 [extracellular] + pmet_HMR_0667 [cytosol] -> 1-acylglycerol-LD-TG1 pool [cytosol] + fatty acid-LD-TG2 pool [cytosol]
   Genes: LIPE

148. (No3)
   3.1095e-08 prot_Q9NST1 [extracellular] + pmet_HMR_0667 [cytosol] -> 1-acylglycerol-LD-TG1 pool [cytosol] + fatty acid-LD-TG2 pool [cytosol]
   Genes: PNPLA3

149. (No4)
   3.1095e-08 prot_Q9Y5X9 [extracellular] + pmet_HMR_0667 [cytosol] -> 1-acylglycerol-LD-TG1 pool [cytosol] + fatty acid-LD-TG2 pool [cytosol]
   Genes: LIPG

150. (No5)
   3.1095e-08 prot_P22760 [extracellular] + pmet_HMR_0667 [cytosol] -> 1-acylglycerol-LD-TG1 pool [cytosol] + fatty acid-LD-TG2 pool [cytosol]
   Genes: AADAC

151. (No6)
   4.2735e-08 prot_Q9Y4D2 [extracellular] + pmet_HMR_0667 [cytosol] -> 1-acylglycerol-LD-TG1 pool [cytosol] + fatty acid-LD-TG2 pool [cytosol]
   Genes: DAGLA

152. (No7)
   4.2735e-08 prot_Q8NCG7 [extracellular] + pmet_HMR_0667 [cytosol] -> 1-acylglycerol-LD-TG1 pool [cytosol] + fatty acid-LD-TG2 pool [cytosol]
   Genes: DAGLB

153. (No8)
   3.1095e-08 prot_P11150 [extracellular] + pmet_HMR_0667 [cytosol] -> 1-acylglycerol-LD-TG1 pool [cytosol] + fatty acid-LD-TG2 pool [cytosol]
   Genes: LIPC

154. (No9)
   3.1095e-08 prot_P16233 [extracellular] + pmet_HMR_0667 [cytosol] -> 1-acylglycerol-LD-TG1 pool [cytosol] + fatty acid-LD-TG2 pool [cytosol]
   Genes: PNLIP

155. (No10)
   3.1095e-08 prot_Q96AD5 [extracellular] + pmet_HMR_0667 [cytosol] -> 1-acylglycerol-LD-TG1 pool [cytosol] + fatty acid-LD-TG2 pool [cytosol]
   Genes: PNPLA2

156. (No11)
   3.1095e-08 prot_P07098 [extracellular] + pmet_HMR_0667 [cytosol] -> 1-acylglycerol-LD-TG1 pool [cytosol] + fatty acid-LD-TG2 pool [cytosol]
   Genes: LIPF

157. (No12)
   4.2735e-08 prot_P54315 [extracellular] + pmet_HMR_0667 [cytosol] -> 1-acylglycerol-LD-TG1 pool [cytosol] + fatty acid-LD-TG2 pool [cytosol]
   Genes: PNLIPRP1

158. (No13)
   3.1095e-08 prot_Q17RR3 [extracellular] + pmet_HMR_0667 [cytosol] -> 1-acylglycerol-LD-TG1 pool [cytosol] + fatty acid-LD-TG2 pool [cytosol]
   Genes: PNLIPRP3

159. (No14)
   3.1095e-08 prot_P54317 [extracellular] + pmet_HMR_0667 [cytosol] -> 1-acylglycerol-LD-TG1 pool [cytosol] + fatty acid-LD-TG2 pool [cytosol]
   Genes: PNLIPRP2

160. (No2)
   3.4722e-07 prot_Q05469 [extracellular] + pmet_HMR_0665 [cytosol] -> 1,2-diacylglycerol-LD-TAG pool [cytosol] + fatty acid-LD-TG3 pool [cytosol]
   Genes: LIPE

161. (No3)
   3.1095e-08 prot_Q9NST1 [extracellular] + pmet_HMR_0665 [cytosol] -> 1,2-diacylglycerol-LD-TAG pool [cytosol] + fatty acid-LD-TG3 pool [cytosol]
   Genes: PNPLA3

162. (No4)
   3.1095e-08 prot_Q9Y5X9 [extracellular] + pmet_HMR_0665 [cytosol] -> 1,2-diacylglycerol-LD-TAG pool [cytosol] + fatty acid-LD-TG3 pool [cytosol]
   Genes: LIPG

163. (No5)
   3.1095e-08 prot_P22760 [extracellular] + pmet_HMR_0665 [cytosol] -> 1,2-diacylglycerol-LD-TAG pool [cytosol] + fatty acid-LD-TG3 pool [cytosol]
   Genes: AADAC

164. (No6)
   4.2735e-08 prot_Q9Y4D2 [extracellular] + pmet_HMR_0665 [cytosol] -> 1,2-diacylglycerol-LD-TAG pool [cytosol] + fatty acid-LD-TG3 pool [cytosol]
   Genes: DAGLA

165. (No7)
   4.2735e-08 prot_Q8NCG7 [extracellular] + pmet_HMR_0665 [cytosol] -> 1,2-diacylglycerol-LD-TAG pool [cytosol] + fatty acid-LD-TG3 pool [cytosol]
   Genes: DAGLB

166. (No8)
   3.1095e-08 prot_P11150 [extracellular] + pmet_HMR_0665 [cytosol] -> 1,2-diacylglycerol-LD-TAG pool [cytosol] + fatty acid-LD-TG3 pool [cytosol]
   Genes: LIPC

167. (No9)
   3.1095e-08 prot_P16233 [extracellular] + pmet_HMR_0665 [cytosol] -> 1,2-diacylglycerol-LD-TAG pool [cytosol] + fatty acid-LD-TG3 pool [cytosol]
   Genes: PNLIP

168. (No10)
   3.1095e-08 prot_Q96AD5 [extracellular] + pmet_HMR_0665 [cytosol] -> 1,2-diacylglycerol-LD-TAG pool [cytosol] + fatty acid-LD-TG3 pool [cytosol]
   Genes: PNPLA2

169. (No11)
   3.1095e-08 prot_P07098 [extracellular] + pmet_HMR_0665 [cytosol] -> 1,2-diacylglycerol-LD-TAG pool [cytosol] + fatty acid-LD-TG3 pool [cytosol]
   Genes: LIPF

170. (No12)
   4.2735e-08 prot_P54315 [extracellular] + pmet_HMR_0665 [cytosol] -> 1,2-diacylglycerol-LD-TAG pool [cytosol] + fatty acid-LD-TG3 pool [cytosol]
   Genes: PNLIPRP1

171. (No13)
   3.1095e-08 prot_Q17RR3 [extracellular] + pmet_HMR_0665 [cytosol] -> 1,2-diacylglycerol-LD-TAG pool [cytosol] + fatty acid-LD-TG3 pool [cytosol]
   Genes: PNLIPRP3

172. (No14)
   3.1095e-08 prot_P54317 [extracellular] + pmet_HMR_0665 [cytosol] -> 1,2-diacylglycerol-LD-TAG pool [cytosol] + fatty acid-LD-TG3 pool [cytosol]
   Genes: PNLIPRP2

173. (No2)
   pmet_HMR_0605 [cytosol] + 0.031746 prot_Q86VF5 [extracellular] -> CoA [cytosol] + TAG-LD pool [cytosol]
   Genes: MOGAT3

174. (No3)
   pmet_HMR_0605 [cytosol] + 0.00036952 prot_Q96PD6 [extracellular] -> CoA [cytosol] + TAG-LD pool [cytosol]
   Genes: MOGAT1

175. (No4)
   pmet_HMR_0605 [cytosol] + 0.00036952 prot_Q3SYC2 [extracellular] -> CoA [cytosol] + TAG-LD pool [cytosol]
   Genes: MOGAT2

176. (No5)
   pmet_HMR_0605 [cytosol] + 0.031746 prot_O75907 [extracellular] -> CoA [cytosol] + TAG-LD pool [cytosol]
   Genes: DGAT1

Genes: MGLL, ABHD12, SDC1, HSPG2, ABHD6, LPL, GPIHBP1, PNPLA4, LIPE, PNPLA3, LIPG, AADAC, DAGLA, DAGLB, LIPC, CEL, PNLIP, PNPLA2, LIPF, PNLIPRP1, PNLIPRP3, PNLIPRP2, GPD2, DGKG, DGKA, DGKD, DGKH, DGKB, DGKQ, DGKZ, DGKE, DGKI, DGKK, ENSG00000280873, DGAT2, MOGAT3, MOGAT1, MOGAT2, DGAT1, ENSG00000285482, GNPAT

Subsystem: Acylglycerides metabolism